Reactions with no subsystem in Helicobacter pylori (strain J99 / ATCC 700824) (part 3 of 3)
Subsystem of Path2Models BMID000000141479, a genome-scale metabolic model of Helicobacter pylori (strain J99 / ATCC 700824). It holds 463 reactions and 219 genes.

308. MNXR55516_i, EC 1.1.5.3, 1.1.99.5
   Ubiquinone-8 + sn-glycerol 3-phosphate(2-) <=> ubiquinol-8 + glycerone phosphate  (intracellular)
   Genes: MetaCyc_GJB9_622_MONOMER

309. MNXR63856_i
   sn-glycerol 1-phosphate(2-) + a diacylglycerol prolipoprotein <=> a prolipoprotein + sn-glycerol 3-phosphate(2-)  (intracellular)
   Genes: MetaCyc_GJB9_908_MONOMER

310. MNXR61799_i, EC 3.4.23.36
   a prolipoprotein + H2O <=> a cleaved lipoprotein signal peptide + lipoprotein  (intracellular)
   Genes: MetaCyc_GJB9_75_MONOMER

311. MNXR64198_i
   thioredoxin <=> thioredoxin disulfide + 2 e(-)  (intracellular)

312. MNXR61786_i, EC 3.4.21.89
   H2O + a peptide with a leader sequence <=> a leader sequence + a peptide  (intracellular)
   Genes: MetaCyc_GJB9_534_MONOMER

313. MNXR63920_i, EC 2.4.1.129
   H(+) + a peptidoglycan dimer (meso-diaminopimelate containing) + Undecaprenyl diphosphate <=> 2 N-acetylmuramoyl-L-alanyl-D-glutamyl-meso-2,6-diaminopimelyl-D-alanyl-D-alanine-diphosphoundecaprenyl-N-acetylglucosamine  (intracellular)
   Genes: MetaCyc_GJB9_555_MONOMER

314. MNXR62044_i, EC 2.5.1.56
   H2O + N-acetyl-alpha-D-mannosamine + phosphoenolpyruvate <=> phosphate + N-acetylneuraminate  (intracellular)
   Genes: MetaCyc_GJB9_173_MONOMER

315. MNXR63849_i, EC 2.7.7.43
   H(+) + diphosphate(3-) + CMP-N-acetyl-beta-neuraminate <=> CTP(3-) + N-acetylneuraminate  (intracellular)

316. MNXR63932_i, EC 2.7.7.41
   H(+) + a 1,2-diacylglycerol-3-phosphate + CTP(3-) <=> diphosphate(3-) + a CDP-2,3,4-saturated-diacylglycerol  (intracellular)
   Genes: MetaCyc_GJB9_208_MONOMER

317. MNXR63935_i, EC 2.5.1.75
   Dimethylallyl diphosphate + polynucleotide <=> diphosphate(3-) + a tRNA containing N6-dimethylallyladenosine  (intracellular)
   Genes: MetaCyc_GJB9_1348_MONOMER

318. MNXR20176_i, EC 6.3.4.15
   a biotinylated [BCCP monomer] + diphosphate(3-) + AMP <=> a [biotin-carboxyl-carrier protein monomer] + ATP + biotin  (intracellular)
   Genes: MetaCyc_GJB9_1095_MONOMER

319. MNXR14612_i, EC 2.7.7.48, 2.7.7.6
   diphosphate(3-) + RNA <=> RNA + ribonucleoside triphosphate  (intracellular)
   Genes: MetaCyc_GJB9_1150_MONOMER or MetaCyc_GJB9_663_MONOMER or MetaCyc_GJB9_725_MONOMER or MetaCyc_GJB9_1249_MONOMER

320. MNXR61660_i, EC 3.1.27.1, 3.1.27.5
   RNA + H2O <=> a 3' phosphooligonucleotide + nucleoside 3'-phosphate  (intracellular)
   Genes: MetaCyc_GJB9_1335_MONOMER or MetaCyc_GJB9_1205_MONOMER

321. Nucleoside-2',3'-cyclic-phosphate 3'-nucleotidohydrolase (MNXR56468_i), EC 3.1.4.16
   H2O + a nucleoside 2',3'-cyclic phosphate <=> H(+) + nucleoside 3'-phosphate  (intracellular)
   Genes: MetaCyc_GJB9_103_MONOMER

322. MNXR17217_i, EC 2.7.7.56, 2.7.7.8
   RNA + ribonucleoside diphosphate <=> RNA + phosphate  (intracellular)
   Genes: MetaCyc_GJB9_1172_MONOMER

323. ATP:nucleoside-diphosphate phosphotransferase (MNXR8314_i), EC 2.7.4.6
   H(+) + ATP + ribonucleoside diphosphate <=> ribonucleoside triphosphate + ADP  (intracellular)
   Genes: MetaCyc_GJB9_191_MONOMER

324. MNXR62071_i, EC 2.7.7.19
   ATP + messenger RNA <=> diphosphate(3-) + messenger RNA  (intracellular)
   Genes: MetaCyc_GJB9_594_MONOMER

325. MNXR63392_i, EC 2.5.1.-
   Dimethylallyl diphosphate + 3-methyl-1-(2,4,6-trihydroxyphenyl)butan-1-one <=> H(+) + 4-prenylphlorisovalerophenone + diphosphate(3-)  (intracellular)
   Genes: MetaCyc_GJB9_1314_MONOMER

326. MNXR63391_i, EC 2.5.1.-
   diphosphate(3-) + diprenylphlorisovalerophenone <=> 4-prenylphlorisovalerophenone + Dimethylallyl diphosphate  (intracellular)
   Genes: MetaCyc_GJB9_1314_MONOMER

327. MNXR63394_i, EC 2.5.1.-
   diphosphate(3-) + diprenylphlorisobutyrophenone <=> 4-prenylphlorisobutyrophenone + Dimethylallyl diphosphate  (intracellular)
   Genes: MetaCyc_GJB9_1314_MONOMER

328. MNXR63945_i, EC 3.1.7.2
   H(+) + diphosphate(3-) + GTP <=> H(+) + guanosine 3'-diphosphate 5'-triphosphate + H2O  (intracellular)
   Genes: MetaCyc_GJB9_724_MONOMER

329. diphosphate phosphohydrolase (MNXR4373_i), EC 3.6.1.1
   H(+) + 2 phosphate <=> diphosphate(3-) + H2O  (intracellular)
   Genes: MetaCyc_GJB9_575_MONOMER

330. MNXR21418_i, EC 2.7.7.80
   a carboxy-adenylated small subunit of molybdopterin synthase + diphosphate(3-) <=> a small subunit of molybdopterin synthase + ATP  (intracellular)

331. MNXR63502_i, EC 2.7.7.75
   H(+) + ATP + molybdopterin(3-) <=> diphosphate(3-) + adenylyl-molybdopterin  (intracellular)
   Genes: MetaCyc_GJB9_747_MONOMER

332. adenylyl-molybdopterin:molybdate molybdate transferase (AMP-forming) (MNXR61222_i), EC 2.10.1.1
   H(+) + molybdic acid + adenylyl-molybdopterin <=> 3 H(+) + AMP + H2O + MoO2-molybdopterin cofactor  (intracellular)
   Genes: MetaCyc_GJB9_165_MONOMER

333. MNXR63860_i, EC 2.7.7.77
   H(+) + MoO2-molybdopterin cofactor + GTP <=> diphosphate(3-) + Mo(VI)-molybdopterin guanine dinucleotide  (intracellular)
   Genes: MetaCyc_GJB9_718_MONOMER

334. MNXR55232_i
   2-Amino-4-hydroxy-6-hydroxymethyl-7,8-dihydropteridine diphosphate + 4-(β-D-ribofuranosyl)aminobenzene-5'-phosphate <=> 2 H(+) + diphosphate(3-) + 7,8-H2pterin-6-yl-methyl-4-(β-D-ribofuranosyl)aminobenzene 5'-phosphate  (intracellular)
   Genes: MetaCyc_GJB9_1189_MONOMER

335. MNXR62640_i, EC 2.5.1.3
   2 H(+) + 2-Methyl-4-amino-5-hydroxymethylpyrimidine diphosphate + 2-(2-carboxy-4-methylthiazol-5-yl)ethyl phosphate <=> diphosphate(3-) + CO(2) + thiamine(1+) monophosphate(2-)  (intracellular)
   Genes: MetaCyc_GJB9_794_MONOMER

336. MNXR62388_i, EC 2.3.1.180
   a 3-oxo-glutaryl-[acp] methyl ester + CoA + CO(2) <=> a malonyl-[acp] + malonyl-CoA methyl ester  (intracellular)

337. Deoxynucleoside triphosphate:DNA deoxynucleotidyltransferase (MNXR59141_i), EC 2.7.7.31, 2.7.7.49, 2.7.7.7
   2'-deoxyribonucleoside triphosphate + DNA <=> diphosphate(3-) + DNA  (intracellular)
   Genes: MetaCyc_GJB9_1204_MONOMER or MetaCyc_GJB9_1402_MONOMER or MetaCyc_GJB9_1478_MONOMER or MetaCyc_GJB9_464_MONOMER or MetaCyc_GJB9_666_MONOMER or MetaCyc_GJB9_1188_MONOMER or MetaCyc_GJB9_1392_MONOMER

338. MNXR36846_i, EC 3.1.11.2
   DNA <=> DNA + a nucleoside monophosphate  (intracellular)
   Genes: MetaCyc_GJB9_1454_MONOMER

339. MNXR61637_i, EC 3.1.11.6
   H2O + single-stranded DNA <=> a single-stranded oligodeoxyribonucleotide + a nucleoside monophosphate  (intracellular)
   Genes: MetaCyc_GJB9_1414_MONOMER or MetaCyc_GJB9_252_MONOMER

340. MNXR38001_i, EC 3.1.13.5
   a tRNA precursor with a 5' extension and a short 3' extension <=> a tRNA precursor with a 5' extension + a nucleoside monophosphate  (intracellular)

341. MNXR37999_i, EC 2.7.7.56
   ribonucleoside diphosphate + a tRNA precursor with a 5' extension <=> a tRNA precursor with a 5' extension and a short 3' extension + phosphate  (intracellular)

342. MNXR19665_i, EC 3.1.26.5
   a tRNA precursor with a 5' extension and a short 3' extension <=> a single-stranded RNA + a tRNA precursor with a short 3' extension  (intracellular)
   Genes: MetaCyc_GJB9_1335_MONOMER or MetaCyc_GJB9_1380_MONOMER

343. MNXR19661_i, EC 3.1.26.12
   RNase E degradation substrate mRNA <=> a single-stranded RNA  (intracellular)
   Genes: MetaCyc_GJB9_1335_MONOMER

344. MNXR24321_i, EC 3.1.26.12
   RNase E mRNA processing substrate <=> RNase E processing product mRNA + a single-stranded RNA  (intracellular)
   Genes: MetaCyc_GJB9_1335_MONOMER

345. MNXR24322_i, EC 3.1.26.12
   5S rRNA + 2 a single-stranded RNA <=> 9S rRNA  (intracellular)
   Genes: MetaCyc_GJB9_1335_MONOMER

346. MNXR24308_i, EC 3.1.26.5
   a tRNA precursor with a 5' extension <=> a single-stranded RNA + an uncharged tRNA  (intracellular)
   Genes: MetaCyc_GJB9_1335_MONOMER

347. MNXR24323_i, EC 3.1.26.12
   RNase G degradation substrate mRNA <=> 2 a single-stranded RNA  (intracellular)
   Genes: MetaCyc_GJB9_1335_MONOMER

348. MNXR19663_i, EC 3.1.26.3
   RNase III mRNA processing substrate <=> RNase III processing product mRNA + 2 a single-stranded RNA  (intracellular)
   Genes: MetaCyc_GJB9_1335_MONOMER or MetaCyc_GJB9_618_MONOMER

349. MNXR38002_i, EC 3.1.13.5
   a tRNA precursor with a short 3' extension <=> an uncharged tRNA + a nucleoside monophosphate  (intracellular)

350. MNXR38000_i, EC 2.7.7.56
   ribonucleoside diphosphate + an uncharged tRNA <=> a tRNA precursor with a short 3' extension + phosphate  (intracellular)

351. MNXR36848_i, EC 3.1.13.1
   a nucleoside monophosphate <=> RNase II degradation substrate mRNA  (intracellular)
   Genes: MetaCyc_GJB9_1205_MONOMER or MetaCyc_GJB9_1335_MONOMER

352. MNXR37998_i, EC 3.1.13.1
   a tRNA precursor with a 5' extension and a long 3' trailer <=> a tRNA precursor with a 5' extension and a short 3' extension + a nucleoside monophosphate  (intracellular)
   Genes: MetaCyc_GJB9_1205_MONOMER or MetaCyc_GJB9_1335_MONOMER

353. MNXR24313_i, EC 3.1.26.12
   a polycistronic tRNA precursor <=> a tRNA precursor with a 5' extension and a short 3' extension + a polycistronic tRNA precursor  (intracellular)
   Genes: MetaCyc_GJB9_1335_MONOMER

354. MNXR24306_i, EC 3.1.26.12
   a polycistronic tRNA precursor <=> a polycistronic tRNA precursor + a tRNA precursor with a 5' extension and a long 3' trailer  (intracellular)
   Genes: MetaCyc_GJB9_1335_MONOMER

355. MNXR37944_i, EC 3.1.13.1
   a tRNA precursor with a 5' extension and a long 3' trailer <=> a tRNA precursor with a 5' extension + a nucleoside monophosphate  (intracellular)
   Genes: MetaCyc_GJB9_1205_MONOMER

356. MNXR38004_i, EC 3.1.13.1
   a nucleoside monophosphate <=> mutated tRNA  (intracellular)
   Genes: MetaCyc_GJB9_1205_MONOMER

357. MNXR61655_i, EC 3.1.26.4
   H2O + a RNA-DNA hybrid <=> DNA + a nucleoside monophosphate  (intracellular)
   Genes: MetaCyc_GJB9_1279_MONOMER or MetaCyc_GJB9_617_MONOMER

358. MNXR61646_i, EC 3.1.21.4, 3.1.21.5
   H2O + DNA <=> a double stranded DNA with 5'-terminal phosphate  (intracellular)
   Genes: MetaCyc_GJB9_1321_MONOMER or MetaCyc_GJB9_1333_MONOMER or MetaCyc_GJB9_1449_MONOMER or MetaCyc_GJB9_51_MONOMER or MetaCyc_GJB9_641_MONOMER or MetaCyc_GJB9_1403_MONOMER

359. MNXR61738_i, EC 3.2.2.21
   DNA + an alkylated nucleobase <=> an alkylated DNA + H2O  (intracellular)
   Genes: MetaCyc_GJB9_560_MONOMER

360. MNXR61938_i, EC 6.5.1.2
   DNA + NAD(+) + (deoxynucleotides)(m) <=> AMP + beta-nicotinamide D-ribonucleotide + (deoxynucleotides)(m)  (intracellular)
   Genes: MetaCyc_GJB9_569_MONOMER

361. MNXR5047_i, EC 3.1.3.2
   H2O + thiamine(1+) monophosphate(2-) <=> thiamine(1+) + phosphate  (intracellular)
   Genes: MetaCyc_GJB9_880_MONOMER

362. MNXR57101_i, EC 2.7.6.2
   H(+) + AMP + Thiamine diphosphate <=> ATP + thiamine(1+)  (intracellular)

363. MNXR22800_i
   2 a biotinylated [BCCP monomer] <=> a biotinylated [BCCP dimer]  (intracellular)

364. MNXR61623_i, EC 2.8.3.9
   acetoacetate + butanoyl-CoA <=> butyrate + acetoacetyl-CoA  (intracellular)

365. MNXR64187_i, EC 6.2.1.5
   ADP + phosphate + succinyl-CoA <=> CoA + succinate(2-) + ATP  (intracellular)

366. MNXR61980_i, EC 2.3.1.46
   CoA + O-succinyl-L-homoserinate(1-) <=> L-homoserine zwitterion + succinyl-CoA  (intracellular)

367. MNXR64196_i, EC 2.3.1.117
   H2O + (S)-2,3,4,5-tetrahydrodipicolinate(2-) + succinyl-CoA <=> CoA + L-2-succinylamino-6-oxoheptanedioate(3-)  (intracellular)
   Genes: MetaCyc_GJB9_581_MONOMER

368. RXN-13991
   a 7,8-dihydroxy-long-chain acyl-[acp]: + dioxygen + a reduced flavodoxin <=> 7-oxoheptanoyl-[acyl-carrier-protein]: + an n-alkanal + 2 H2O + an oxidized flavodoxin  (intracellular)

369. RXN-13834
   acyl-[acyl-carrier protein] + 2 a reduced flavodoxin + 3 dioxygen <=> a pimelyl-[acp] + an n-alkanal + 2 an oxidized flavodoxin + 3 H2O + H(+)  (intracellular)

370. RXN-13836
   a 7-hydroxy-long-chain acyl-[acp]: + a reduced flavodoxin + dioxygen <=> a 7,8-dihydroxy-long-chain acyl-[acp]: + an oxidized flavodoxin + H2O  (intracellular)

371. RXN-13835
   acyl-[acyl-carrier protein] + a reduced flavodoxin + dioxygen <=> a 7-hydroxy-long-chain acyl-[acp]: + an oxidized flavodoxin + H2O  (intracellular)

372. MNXR22348_i
   NADH(2-) + H2O <=> (6S)-6beta-hydroxy-1,4,5,6-tetrahydronicotinamide adenine dinucleotide  (intracellular)

373. MNXR22349_i
   NADH(2-) + H2O <=> (6R)-6beta-hydroxy-1,4,5,6-tetrahydronicotinamide adenine dinucleotide  (intracellular)

374. MNXR23951_i, EC 1.3.1.9
   H(+) + NADH(2-) + a trans-Δ2-decenoyl-[acp] <=> a decanoyl-[acp] + NAD(+)  (intracellular)

375. MNXR23872_i, EC 1.3.1.39
   H(+) + NADPH + a trans-Δ2-decenoyl-[acp] <=> NADP(+) + a decanoyl-[acp]  (intracellular)

376. MNXR23869_i, EC 1.3.1.39
   H(+) + NADPH + a trans oct-2-enoyl-[acp] <=> NADP(+) + an octanoyl-[acp]  (intracellular)

377. MNXR23950_i, EC 1.3.1.9
   H(+) + NADH(2-) + a trans oct-2-enoyl-[acp] <=> an octanoyl-[acp] + NAD(+)  (intracellular)

378. MNXR20704_i, EC 1.2.1.3
   H2O + octanal + NAD(+) <=> 2 H(+) + NADH(2-) + octanoate  (intracellular)
   Genes: MetaCyc_GJB9_907_MONOMER

379. MNXR23949_i, EC 1.3.1.9
   H(+) + NADH(2-) + a trans hex-2-enoyl-[acp] <=> a hexanoyl-[acp] + NAD(+)  (intracellular)

380. MNXR23866_i, EC 1.3.1.39
   H(+) + NADPH + a trans hex-2-enoyl-[acp] <=> NADP(+) + a hexanoyl-[acp]  (intracellular)

381. RXN-14014
   (4S)-4-hydroxy-2,3,4,5-tetrahydro-(2S)-dipicolinate + NADPH + H(+) <=> (S)-2,3,4,5-tetrahydrodipicolinate(2-) + NADP(+) + H2O  (intracellular)
   Genes: MetaCyc_GJB9_472_MONOMER

382. MNXR9994_i, EC 1.1.1.201
   H(+) + 3alpha,12alpha-dihydroxy-7-oxo-5beta-cholanate + NADPH <=> 7-epicholate + NADP(+)  (intracellular)

383. 12beta-hydroxysteroid:NADP+ 12-oxidoreductase (MNXR6898_i), EC 1.1.1.238
   H(+) + 3alpha,7alpha-dihydroxy-12-oxo-5beta-cholanate + NADPH <=> 3alpha,7alpha,12beta-trihydroxy-5beta-cholanate + NADP(+)  (intracellular)

384. 3alpha,7alpha,12alpha-trihydroxy-5beta-cholanate:NADP+ 12-oxidoreductase (MNXR7088_i), EC 1.1.1.176
   H(+) + 3alpha,7alpha-dihydroxy-12-oxo-5beta-cholanate + NADPH <=> cholate + NADP(+)  (intracellular)

385. 3alpha,7alpha,12alpha-Trihydroxy-5beta-cholanate:NAD+ 7-oxidoreductase (MNXR6858_i), EC 1.1.1.159
   H(+) + NADH(2-) + 3alpha,12alpha-dihydroxy-7-oxo-5beta-cholanate <=> cholate + NAD(+)  (intracellular)
   Genes: MetaCyc_GJB9_420_MONOMER

386. MNXR21502_i, EC 1.1.1.-
   H(+) + NADH(2-) + 3-dehydrocholate <=> cholate + NAD(+)  (intracellular)

387. MNXR26379_i, EC 1.17.1.4
   2 H(+) + NADH(2-) + urate <=> 9H-xanthine + H2O + NAD(+)  (intracellular)

388. MNXR22918_i, EC 1.8.1.4
   H(+) + NADH(2-) + an [apo BCAA dehydrogenase E2 protein] N6-lipoyl-L-lysine <=> an [apo BCAA dehydrogenase E2 protein] N6-dihydrolipoyl-L-lysine + NAD(+)  (intracellular)

389. MNXR21503_i
   H(+) + NADH(2-) + 3-dehydrocholate <=> isocholate + NAD(+)  (intracellular)

390. fluoroacetaldehyde:NAD+ oxidoreductase (MNXR8037_i), EC 1.2.1.69
   H2O + fluoroacetaldehyde + NAD(+) <=> 2 H(+) + NADH(2-) + fluoroacetate  (intracellular)

391. MNXR3146_i, EC 1.1.1.86
   H(+) + (S)-2-hydroxy-2-ethyl-3-oxobutanoate + NADPH <=> (2R,3R)-2,3-dihydroxy-3-methylpentanoate + NADP(+)  (intracellular)
   Genes: MetaCyc_GJB9_323_MONOMER

392. MNXR22144_i, EC 3.1.1.32
   H2O + 1-palmitoyl-2-linoleoyl-phosphatidylcholine <=> H(+) + palmitate + 2-18:2(9Z,12Z)-lysophosphatidylcholine  (intracellular)
   Genes: MetaCyc_GJB9_463_MONOMER

393. methanol:hydrogen-peroxide oxidoreductase (MNXR4427_i), EC 1.11.1.21, 1.11.1.6, 1.11.1.7
   2 H2O + formaldehyde <=> methanol + hydrogen peroxide  (intracellular)
   Genes: jhp0437 or jhp0809

394. R09093 (MNXR18591_i)
   (6R)-5,10-methylenetetrahydrofolate + H2O <=> formaldehyde + (6S)-5,6,7,8-tetrahydrofolate  (intracellular)

395. MNXR62026_i, EC 2.1.2.9
   (6S)-5,6,7,8-tetrahydrofolate + N-formylmethionyl-tRNA(fMet) <=> 10-formyltetrahydrofolate(2-) + L-methionyl-tRNA(fMet)  (intracellular)
   Genes: MetaCyc_GJB9_1096_MONOMER

396. GTP 7,8-8,9-dihydrolase (MNXR2834_i), EC 3.5.4.16
   H2O + GTP <=> H(+) + formate + 7,8-dihydroneopterin 3'-triphosphate(4-)  (intracellular)
   Genes: MetaCyc_GJB9_877_MONOMER or MetaCyc_GJB9_878_MONOMER

397. Formyl-L-methionyl peptide amidohydrolase (MNXR7342_i), EC 3.5.1.88
   H2O + formyl-L-methionyl peptide <=> H(+) + formate + methionyl peptide  (intracellular)
   Genes: MetaCyc_GJB9_741_MONOMER

398. MNXR62000_i
   pyruvate + AH2 <=> (S)-lactate + an oxidized electron acceptor  (intracellular)

399. MNXR23879_i, EC 4.2.1.59
   H2O + a trans tetradec-2-enoyl-[acp] <=> an (3R)-3-hydroxymyristoyl-[acp]  (intracellular)
   Genes: MetaCyc_GJB9_1326_MONOMER

400. MNXR22557_i
   pyruvate + hydroxylamine <=> H2O + pyruvate oxime  (intracellular)

401. citrate hydroxymutase (MNXR30608_i), EC 4.2.1.3
   isocitrate(3-) <=> citrate  (intracellular)
   Genes: jhp0716

402. MNXR62919_i, EC 3.1.3.27
   H2O + phosphatidylglycerophosphate (1-octadecenoyl(9Z), 2-palmitoyl) <=> phosphate + 1-18:1-2-16:0-phosphatidylglycerol  (intracellular)
   Genes: MetaCyc_GJB9_685_MONOMER

403. MNXR37677_i, EC 2.4.2.1
   purine ribonucleoside + arsenate(2-) <=> ribose-1-arsenate + purine nucleobase  (intracellular)
   Genes: MetaCyc_GJB9_1132_MONOMER

404. RXN-14029
   a purine 2'-deoxyribonucleoside: + phosphate <=> purine nucleobase + 2-deoxy-alpha-D-ribose 1-phosphate(2-)  (intracellular)
   Genes: MetaCyc_GJB9_1132_MONOMER

405. MNXR37237_i, EC 2.4.2.1
   purine ribonucleoside + phosphate <=> alpha-D-ribose 1-phosphate(2-) + purine nucleobase  (intracellular)
   Genes: MetaCyc_GJB9_1132_MONOMER

406. MNXR22554_i, EC 3.5.3.1
   H(+) + urea + L-canaline <=> L-canavanine + H2O  (intracellular)
   Genes: MetaCyc_GJB9_1467_MONOMER

407. MNXR62124_i
   (S)-4,5-dihydroxypentane-2,3-dione <=> (2R,4S)-2-methyl-2,4-dihydroxydihydrofuran-3-one  (intracellular)

408. MNXR62125_i
   H2O + (2R,4S)-2-methyl-2,4-dihydroxydihydrofuran-3-one <=> (2R,4S)-2-methyltetrahydrofuran-2,3,3,4-tetrol  (intracellular)

409. MNXR63871_i
   ADP + single-stranded DNA + phosphate <=> a supercoiled duplex DNA + ATP  (intracellular)
   Genes: MetaCyc_GJB9_1316_MONOMER or MetaCyc_GJB9_1410_MONOMER or MetaCyc_GJB9_1451_MONOMER

410. MNXR20792_i
   (S)-4,5-dihydroxypentane-2,3-dione <=> (2S,4S)-2-methyl-2,4-dihydroxydihydrofuran-3-one  (intracellular)

411. MNXR20794_i
   H2O + (2S,4S)-2-methyl-2,4-dihydroxydihydrofuran-3-one <=> (2S,4S)-2-methyl-2,3,3,4-tetrahydroxytetrahydrofuran  (intracellular)

412. MNXR62226_i, EC 4.1.2.25
   glycolaldehyde + 2-amino-6-(hydroxymethyl)-7,8-dihydropteridin-4-ol <=> 7,8-dihydromonapterin  (intracellular)
   Genes: MetaCyc_GJB9_1442_MONOMER

413. MNXR63002_i
   2-Hydroxy-2,4-pentadienoate <=> (3Z)-2-oxopent-3-enoate  (intracellular)

414. MNXR37313_i
   beta-D-glucose 1-phosphate(2-) <=> alpha-D-glucose 1-phosphate(2-)  (intracellular)

415. MNXR49336_i, EC 5.2.1.8
   peptidylproline (ω = 180) <=> peptidylproline (ω = 0)  (intracellular)
   Genes: MetaCyc_GJB9_168_MONOMER or MetaCyc_GJB9_1079_MONOMER or MetaCyc_GJB9_1373_MONOMER

416. MNXR35949_i, EC 3.4.19.9
   H2O + a glutathione-toxin conjugate <=> a [Cys-Gly]-S-conjugate + L-glutamate  (intracellular)
   Genes: MetaCyc_GJB9_1073_MONOMER

417. MNXR37110_i, EC 6.3.2.17
   ATP + an N10-formyl-tetrahydrofolate + L-glutamate <=> ADP + an N10-formyl-tetrahydrofolate + phosphate  (intracellular)
   Genes: MetaCyc_GJB9_1494_MONOMER

418. MNXR37935_i, EC 6.3.2.17
   a 5,10-methylene-tetrahydrofolate + ATP + L-glutamate <=> a 5,10-methylene-tetrahydrofolate + ADP + phosphate  (intracellular)
   Genes: MetaCyc_GJB9_1494_MONOMER

419. MNXR37108_i, EC 6.3.2.17
   a tetrahydrofolate-glutamate + ATP + L-glutamate <=> a tetrahydrofolate-glutamate + ADP + phosphate  (intracellular)
   Genes: MetaCyc_GJB9_1494_MONOMER

420. MNXR48354_i, EC 5.4.99.12
   a tRNA pseudouridine38-40 <=> a tRNA uridine38-40  (intracellular)
   Genes: MetaCyc_GJB9_875_MONOMER or MetaCyc_GJB9_1045_MONOMER

421. MNXR56429_i, EC 3.1.3.3
   H(+) + serine zwitterion + phosphate <=> H(+) + O-phosphonatooxyserine(2-) + H2O  (intracellular)
   Genes: MetaCyc_GJB9_608_MONOMER

422. MNXR56643_i, EC 2.4.1.214
   H(+) + GDP-beta-L-fucose(2-) + N(4)-{N-acetyl-beta-D-glucosaminyl-(1->2)-alpha-D-mannosyl-(1->3)-[N-acetyl-beta-D-glucosaminyl-(1->2)-alpha-D-mannosyl-(1->6)]-beta-D-mannosyl-(1->4)-N-acetyl-beta-D-glucosaminyl-(1->4)-N-acetyl-beta-D-glucosaminyl}-L-asparagine <=> H(+) + GDP(2-) + N(4)-\{N-acetyl-beta-D-glucosaminyl-(1->2)-alpha-D-mannosyl-(1->3)-[N-acetyl-beta-D-glucosaminyl-(1->2)-alpha-D-mannosyl-(1->6)]-beta-D-mannosyl-(1->4)-N-acetyl-beta-D-glucosaminyl-(1->4)-[alpha-L-fucosyl-(1->3)]-N-acetyl-beta-D-glucosaminyl\}-L-asparagine zwitterion  (intracellular)
   Genes: MetaCyc_GJB9_607_MONOMER

423. MNXR63988_i, EC 1.17.4.-
   H2O + dGDP + an oxidized NrdH glutaredoxin-like protein <=> GDP(2-) + a reduced NrdH glutaredoxin-like protein  (intracellular)

424. MNXR62119_i, EC 1.17.4.-
   CDP + an oxidized NrdH glutaredoxin-like protein <=> H2O + dCDP + a reduced NrdH glutaredoxin-like protein  (intracellular)

425. MNXR63986_i, EC 1.17.4.-
   UDP + a reduced NrdH glutaredoxin-like protein <=> H2O + dUDP + an oxidized NrdH glutaredoxin-like protein  (intracellular)

426. MNXR63987_i, EC 1.17.4.-
   H2O + dADP + an oxidized NrdH glutaredoxin-like protein <=> ADP + a reduced NrdH glutaredoxin-like protein  (intracellular)

427. MNXR55552_i, EC 2.7.6.5
   H(+) + guanosine 3',5'-bis(diphosphate) + AMP <=> ATP + GDP(2-)  (intracellular)
   Genes: MetaCyc_GJB9_724_MONOMER

428. MNXR24217_i, EC 3.2.1.-
   a peptidoglycan polymer <=> a peptidoglycan polymer with GlcNAc end + a peptidoglycan polymer with 1,6-anhydromuropeptide end  (intracellular)
   Genes: MetaCyc_GJB9_601_MONOMER

429. MNXR24324_i, EC 3.1.13.1
   AMP + RNase II substrate with no poly-A tail <=> RNase II poly-A substrate mRNA  (intracellular)
   Genes: MetaCyc_GJB9_1205_MONOMER or MetaCyc_GJB9_1335_MONOMER

430. MNXR58824_i, EC 2.7.1.167
   H(+) + D-glycero-beta-D-manno-heptose 1,7-bisphosphate + ADP <=> D-glycero-D-manno-heptose 7-phosphate + ATP  (intracellular)
   Genes: MetaCyc_GJB9_805_MONOMER

431. D-glycero-beta-D-manno-heptose-7-phosphate aldose-ketose-isomerase (MNXR19002_i), EC 5.3.1.28
   sedoheptulose 7-phosphate(2-) <=> D-glycero-D-manno-heptose 7-phosphate  (intracellular)
   Genes: MetaCyc_GJB9_804_MONOMER

432. MNXR19579_i, EC 2.7.13.3
   H(+) + a protein N-phospho-L-histidine + ADP <=> ATP + a [protein]-L-histidine  (intracellular)
   Genes: MetaCyc_GJB9_1014_MONOMER or MetaCyc_GJB9_1015_MONOMER

433. MNXR24194_i, EC 5.99.1.-
   a DNA segment <=> a DNA segment in reverse orientation  (intracellular)
   Genes: MetaCyc_GJB9_148_MONOMER or MetaCyc_GJB9_960_MONOMER or MetaCyc_GJB9_970_MONOMER

434. MNXR61838_i, EC 5.99.1.3
   ATP + double-stranded DNA <=> a negatively supercoiled DNA + ADP + phosphate  (intracellular)
   Genes: MetaCyc_GJB9_465_MONOMER or MetaCyc_GJB9_652_MONOMER or MetaCyc_GJB9_938_MONOMER or MetaCyc_GJB9_950_MONOMER

435. MNXR20040_i, EC 5.99.1.2
   a negatively supercoiled DNA <=> a relaxed DNA  (intracellular)
   Genes: MetaCyc_GJB9_938_MONOMER or MetaCyc_GJB9_950_MONOMER or MetaCyc_GJB9_115_MONOMER

436. MNXR19655_i, EC 3.1.22.4
   DNA combined with exogenous DNA to form a recombinational junction <=> resolution of recombinational junction formation of two intact strands  (intracellular)
   Genes: MetaCyc_GJB9_377_MONOMER or MetaCyc_GJB9_824_MONOMER

437. MNXR20028_i, EC 4.2.99.18
   a 3'-terminal unsaturated sugar + a 5'-phosphopolynucleotide <=> a DNA containing abasic site  (intracellular)
   Genes: MetaCyc_GJB9_543_MONOMER

438. MNXR2316_i, EC 6.3.3.2
   (6R)-5,10-methenyltetrahydrofolate + ADP + phosphate <=> (6S)-5-formyltetrahydrofolate(2-) + ATP  (intracellular)

439. MNXR63873_i, EC 2.7.7.-
   single-stranded DNA <=> a short RNA Segment  (intracellular)
   Genes: MetaCyc_GJB9_15_MONOMER

440. MNXR20037_i, EC 5.3.3.14
   a cis-Δ3-decenoyl-[acp] <=> a trans-Δ2-decenoyl-[acp]  (intracellular)

441. MNXR62606_i, EC 3.1.1.29
   H2O + Asn-tRNA(Asn) <=> 2 H(+) + L-asparagine zwitterion + tRNA(Asn)  (intracellular)
   Genes: MetaCyc_GJB9_1429_MONOMER

442. MNXR61873_i, EC 3.1.1.29
   H2O + N-substituted aminoacyl-tRNA <=> an N-substituted amino acid + polynucleotide  (intracellular)
   Genes: MetaCyc_GJB9_1429_MONOMER

443. MNXR1047_i, EC 1.11.1.6
   2 H2O + acetaldehyde <=> hydrogen peroxide + ethanol  (intracellular)
   Genes: MetaCyc_GJB9_822_MONOMER

444. fluoroacetaldehyde:L-threonine aldehydetransferase (MNXR8202_i), EC 2.2.1.8
   4-fluoro-L-threonine zwitterion + acetaldehyde <=> L-threonine zwitterion + fluoroacetaldehyde  (intracellular)

445. MNXR9565_i, EC 1.14.11.34
   H(+) + H2O + guanidine + (S)-1-pyrroline-5-carboxylate <=> H(+) + N(omega)-hydroxyarginine  (intracellular)

446. MNXR37961_i, EC 2.4.-.-
   H(+) + ADP + lipid A-core <=> ADP-L-glycero-beta-D-manno-heptose + galactosyl-(glucosyl)3-(heptosyl)3-Kdo2-lipid A-bisphosphate  (intracellular)

447. MNXR63881_i, EC 2.4.1.58
   H(+) + UDP + galactosyl-(glucosyl)3-(heptosyl)3-Kdo2-lipid A-bisphosphate <=> UDP-D-glucose(2-) + galactosyl-(glucosyl)2-(heptosyl)3-Kdo2-lipid A-bisphosphate  (intracellular)

448. MNXR63880_i, EC 2.4.1.73
   H(+) + UDP + galactosyl-(glucosyl)2-(heptosyl)3-Kdo2-lipid A-bisphosphate <=> UDP-D-glucose(2-) + galactosyl-glucosyl-(heptosyl)3-Kdo2-lipid A-bisphosphate  (intracellular)

449. MNXR63879_i, EC 2.4.1.44
   H(+) + UDP + galactosyl-glucosyl-(heptosyl)3-Kdo2-lipid A-bisphosphate <=> UDP-alpha-D-galactose + glucosyl-(heptosyl)3-Kdo2-lipid A-bisphosphate  (intracellular)

450. MNXR37957_i, EC 2.7.1.-
   H(+) + ADP + glucosyl-(heptosyl)3-Kdo2-lipid A-bisphosphate <=> ATP + glucosyl-(heptosyl)3-Kdo2-lipid A-phosphate  (intracellular)

451. MNXR37956_i, EC 2.4.-.-
   H(+) + ADP + glucosyl-(heptosyl)3-Kdo2-lipid A-phosphate <=> ADP-L-glycero-beta-D-manno-heptose + glucosyl-(heptosyl)2-Kdo2-lipid A-phosphate  (intracellular)
   Genes: MetaCyc_GJB9_273_MONOMER

452. MNXR37955_i, EC 2.7.1.-
   H(+) + ADP + glucosyl-(heptosyl)2-Kdo2-lipid A-phosphate <=> ATP + glucosyl-(heptosyl)2-Kdo2-lipid A  (intracellular)

453. MNXR63878_i, EC 2.4.1.-
   H(+) + UDP + glucosyl-(heptosyl)2-Kdo2-lipid A <=> UDP-D-glucose(2-) + (heptosyl)2-Kdo2-lipid A  (intracellular)

454. MNXR37951_i, EC 2.-.-.-
   H(+) + ADP + (heptosyl)2-Kdo2-lipid A <=> ADP-L-glycero-beta-D-manno-heptose + heptosyl-Kdo2-lipid A  (intracellular)
   Genes: MetaCyc_GJB9_1145_MONOMER

455. MNXR37953_i, EC 2.4.-.-
   2 H(+) + ADP-L-glycero-beta-D-manno-heptose + Kdo2-lipid A(6-) <=> ADP + heptosyl-Kdo2-lipid A  (intracellular)
   Genes: MetaCyc_GJB9_273_MONOMER

456. MNXR24189_i
   H(+) + heptosyl-Kdo2-lipid IVA + ADP <=> (KDO)2-lipid IVA + ADP-L-glycero-beta-D-manno-heptose  (intracellular)
   Genes: MetaCyc_GJB9_273_MONOMER

457. MNXR24228_i, EC 3.5.1.28
   GlcNAc-1,6-anhMurNAc-L-Ala-γ-D-Glu-DAP-D-Ala + H2O <=> N-acetyl-β-D-glucosamine(anhydrous)-N-acetylmuramate + L-alanyl-gamma-D-glutamyl-meso-diaminopimelate-D-alanine  (intracellular)
   Genes: MetaCyc_GJB9_721_MONOMER

458. MNXR20621_i, EC 1.11.1.7
   2 H2O + 2 a phenoxyl radical of a phenolic donor <=> a phenolic donor + hydrogen peroxide  (intracellular)
   Genes: MetaCyc_GJB9_1511_MONOMER

459. MNXR21219_i, EC 1.11.2.-
   H2O + phenoxy radical VI <=> phenoxy radical VIII + hydrogen peroxide  (intracellular)
   Genes: MetaCyc_GJB9_1511_MONOMER

460. MNXR21218_i, EC 1.11.2.-
   H2O + phenoxy radical VI <=> 2 H(+) + phenoxy radical VII + hydrogen peroxide  (intracellular)
   Genes: MetaCyc_GJB9_1511_MONOMER

461. BIOMASS_REACTION
   glycine + L-tyrosine zwitterion + L-aspartate(1-) + L-lysinium(1+) + L-threonine zwitterion + L-isoleucine zwitterion + L-leucine zwitterion + L-valine zwitterion + L-argininium(1+) + L-asparagine zwitterion + glutamate(1-) + L-glutamine zwitterion + L-proline + L-histidine zwitterion + L-alanine zwitterion + L-serine + L-cysteine zwitterion + L-methionine zwitterion + L-phenylalanine + L-tryptophan zwitterion + AMP + GMP(3-) + CMP + UMP(2-) + dAMP + dGMP(2-) + dCMP(2-) + dTMP + glycogen + ATP => ADP + phosphate + biomass  (biomass)

462. MNXR20651_i, EC 2.7.4.1
   ATP + long chain polyphosphate <=> long chain polyphosphate + ADP  (intracellular)
   Genes: MetaCyc_GJB9_424_MONOMER

463. MNXR63593_i, EC 1.11.1.7
   hydrogen peroxide + 2 Betanidin <=> betanidin quinone + 2 H2O + Betanidin  (intracellular)
   Genes: MetaCyc_GJB9_1511_MONOMER